Dorea longicatena DSM 13814 (cgj-tang/MAMBO_MCMC_run): Exchange/demand reaction
Organism: Dorea longicatena DSM 13814
13 reactions and 115 genes.
The model file names no subsystems; reactions are grouped by the subsystem or pathway that their identifiers have in BiGG, VMH, KEGG or MetaCyc, so a group may be only a fragment of its pathway.

reaction | equation | compartment | EC | gene rule | PMID
DM atp(c) | ATP + H2O -> ADP + H+ + phosphate | cytosol | - | - | -
DNA replication | -> DNA replication | cytosol | - | (0000000.0.peg.1001 and 0000000.0.peg.1002 and 0000000.0.peg.997 and 0000000.0.peg.998) or (0000000.0.peg.1328 and 0000000.0.peg.1535 and 0000000.0.peg.2332) or (0000000.0.peg.1341 and 0000000.0.peg.1421 and 0000000.0.peg.1422 and 0000000.0.peg.1606 and 0000000.0.peg.1732 and 0000000.0.peg.2658 and 0000000.0.peg.73) or (0000000.0.peg.1456 and 0000000.0.peg.1457) or (0000000.0.peg.189 and 0000000.0.peg.2698) or 0000000.0.peg.2140 or (0000000.0.peg.2595 and 0000000.0.peg.541) or 0000000.0.peg.2721 or 0000000.0.peg.584 or 0000000.0.peg.663 or 0000000.0.peg.668 or 0000000.0.peg.807 or 0000000.0.peg.907 | -
Protein biosynthesis | -> Protein biosynthesis | cytosol | - | 0000000.0.peg.1003 and 0000000.0.peg.1015 and 0000000.0.peg.1091 and 0000000.0.peg.1119 and 0000000.0.peg.1123 and 0000000.0.peg.1235 and 0000000.0.peg.1236 and 0000000.0.peg.1237 and 0000000.0.peg.1238 and 0000000.0.peg.1239 and 0000000.0.peg.1240 and 0000000.0.peg.1241 and 0000000.0.peg.1242 and 0000000.0.peg.1243 and 0000000.0.peg.1244 and 0000000.0.peg.1245 and 0000000.0.peg.1246 and 0000000.0.peg.1247 and 0000000.0.peg.1248 and 0000000.0.peg.1249 and 0000000.0.peg.1250 and 0000000.0.peg.1251 and 0000000.0.peg.1252 and 0000000.0.peg.1253 and 0000000.0.peg.1254 and 0000000.0.peg.1255 and 0000000.0.peg.1261 and 0000000.0.peg.1262 and 0000000.0.peg.1263 and 0000000.0.peg.1265 and 0000000.0.peg.1335 and 0000000.0.peg.1344 and 0000000.0.peg.1357 and 0000000.0.peg.1372 and 0000000.0.peg.1410 and 0000000.0.peg.1425 and 0000000.0.peg.1466 and 0000000.0.peg.1534 and 0000000.0.peg.1536 and 0000000.0.peg.1571 and 0000000.0.peg.1608 and 0000000.0.peg.1629 and 0000000.0.peg.1633 and 0000000.0.peg.1634 and 0000000.0.peg.1745 and 0000000.0.peg.1746 and 0000000.0.peg.1759 and 0000000.0.peg.1779 and 0000000.0.peg.1837 and 0000000.0.peg.1839 and 0000000.0.peg.1840 and 0000000.0.peg.1841 and 0000000.0.peg.1925 and 0000000.0.peg.1929 and 0000000.0.peg.1932 and 0000000.0.peg.1933 and 0000000.0.peg.1946 and 0000000.0.peg.1947 and 0000000.0.peg.2034 and 0000000.0.peg.210 and 0000000.0.peg.2470 and 0000000.0.peg.249 and 0000000.0.peg.250 and 0000000.0.peg.2714 and 0000000.0.peg.406 and 0000000.0.peg.407 and 0000000.0.peg.474 and 0000000.0.peg.476 and 0000000.0.peg.594 and 0000000.0.peg.669 and 0000000.0.peg.9 and 0000000.0.peg.908 and 0000000.0.peg.931 and 0000000.0.peg.954 and 0000000.0.peg.955 | -
RNA transcription | -> RNA transcription | cytosol | - | 0000000.0.peg.1004 and 0000000.0.peg.1122 and 0000000.0.peg.1264 and 0000000.0.peg.1343 and 0000000.0.peg.1418 and 0000000.0.peg.1439 and 0000000.0.peg.1440 and 0000000.0.peg.1934 and 0000000.0.peg.1935 and 0000000.0.peg.2506 and 0000000.0.peg.585 and 0000000.0.peg.662 and 0000000.0.peg.902 | -
Boundary reactions, cytosol, leaves the system: 2-(Hydroxymethyl)phenol; 4-Hydroxy-benzyl alcohol; Hydroquinone.
Boundary reactions, cytosol, both ways: 4,5-dihydroxy-2,3-pentanedione; 5,6-Dimethylbenzimidazole.
Boundary reactions, extracellular, leaves the system: Arabinotriose; Kestose (2 fru, 1 glc inulin-type fructo-oligosaccharide); Kestotetraose (3 fru, 1 glc inulin-type fructo-oligosaccharide); Lead.

Genes: 0000000.0.peg.1001, 0000000.0.peg.1002, 0000000.0.peg.997, 0000000.0.peg.998, 0000000.0.peg.1328, 0000000.0.peg.1535, 0000000.0.peg.2332, 0000000.0.peg.1341, 0000000.0.peg.1421, 0000000.0.peg.1422, 0000000.0.peg.1606, 0000000.0.peg.1732, 0000000.0.peg.2658, 0000000.0.peg.73, 0000000.0.peg.1456, 0000000.0.peg.1457, 0000000.0.peg.189, 0000000.0.peg.2698, 0000000.0.peg.2140, 0000000.0.peg.2595, 0000000.0.peg.541, 0000000.0.peg.2721, 0000000.0.peg.584, 0000000.0.peg.663, 0000000.0.peg.668, 0000000.0.peg.807, 0000000.0.peg.907, 0000000.0.peg.1003, 0000000.0.peg.1015, 0000000.0.peg.1091, 0000000.0.peg.1119, 0000000.0.peg.1123, 0000000.0.peg.1235, 0000000.0.peg.1236, 0000000.0.peg.1237, 0000000.0.peg.1238, 0000000.0.peg.1239, 0000000.0.peg.1240, 0000000.0.peg.1241, 0000000.0.peg.1242, 0000000.0.peg.1243, 0000000.0.peg.1244, 0000000.0.peg.1245, 0000000.0.peg.1246, 0000000.0.peg.1247, 0000000.0.peg.1248, 0000000.0.peg.1249, 0000000.0.peg.1250, 0000000.0.peg.1251, 0000000.0.peg.1252, 0000000.0.peg.1253, 0000000.0.peg.1254, 0000000.0.peg.1255, 0000000.0.peg.1261, 0000000.0.peg.1262, 0000000.0.peg.1263, 0000000.0.peg.1265, 0000000.0.peg.1335, 0000000.0.peg.1344, 0000000.0.peg.1357, 0000000.0.peg.1372, 0000000.0.peg.1410, 0000000.0.peg.1425, 0000000.0.peg.1466, 0000000.0.peg.1534, 0000000.0.peg.1536, 0000000.0.peg.1571, 0000000.0.peg.1608, 0000000.0.peg.1629, 0000000.0.peg.1633, 0000000.0.peg.1634, 0000000.0.peg.1745, 0000000.0.peg.1746, 0000000.0.peg.1759, 0000000.0.peg.1779, 0000000.0.peg.1837, 0000000.0.peg.1839, 0000000.0.peg.1840, 0000000.0.peg.1841, 0000000.0.peg.1925, 0000000.0.peg.1929, 0000000.0.peg.1932, 0000000.0.peg.1933, 0000000.0.peg.1946, 0000000.0.peg.1947, 0000000.0.peg.2034, 0000000.0.peg.210, 0000000.0.peg.2470, 0000000.0.peg.249, 0000000.0.peg.250, 0000000.0.peg.2714, 0000000.0.peg.406, 0000000.0.peg.407, 0000000.0.peg.474, 0000000.0.peg.476, 0000000.0.peg.594, 0000000.0.peg.669, 0000000.0.peg.9, 0000000.0.peg.908, 0000000.0.peg.931, 0000000.0.peg.954, 0000000.0.peg.955, 0000000.0.peg.1004, 0000000.0.peg.1122, 0000000.0.peg.1264, 0000000.0.peg.1343, 0000000.0.peg.1418, 0000000.0.peg.1439, 0000000.0.peg.1440, 0000000.0.peg.1934, 0000000.0.peg.1935, 0000000.0.peg.2506, 0000000.0.peg.585, 0000000.0.peg.662, 0000000.0.peg.902